Terpenoid backbone biosynthesis in Bacillus subtilis BSn5
Subsystem of AGORA2 Bacillus subtilis BSn5, a genome-scale metabolic model of Bacillus subtilis BSn5, version 2.01. It holds 15 reactions and 9 genes.

- Glyceraldehyde 3-phosphate + proton + Pyruvate -> Carbon dioxide + 1-deoxy-D-xylulose 5-phosphate in the cytosol. 1-deoxy-D-xylulose 5-phosphate synthase (EC 4.1.3.37), encoded by BSN5_RS02655.
- 1-deoxy-D-xylulose 5-phosphate + proton + Nicotinamide adenine dinucleotide phosphate - reduced <-> 2-C-methyl-D-erythritol 4-phosphate + Nicotinamide adenine dinucleotide phosphate in the cytosol. 1-deoxy-D-xylulose reductoisomerase, reversible (EC 1.1.1.267), encoded by BSN5_RS20725.
- 2-C-methyl-D-erythritol 4-phosphate + CTP + proton -> 4-(cytidine 5-diphospho)-2-C-methyl-D-erythritol + Diphosphate in the cytosol. 2-C-methyl-D-erythritol 4-phosphate cytidylyltransferase (EC 2.7.7.60), encoded by BSN5_RS12180.
- 4-(cytidine 5-diphospho)-2-C-methyl-D-erythritol + ATP -> 2-phospho-4-(cytidine 5-diphospho)-2-C-methyl-D-erythritol + ADP + proton in the cytosol. 4-(cytidine 5-diphospho)-2-C-methyl-D-erythritol kinase (EC 2.7.1.148), encoded by BSN5_RS11910.
- 2-phospho-4-(cytidine 5-diphospho)-2-C-methyl-D-erythritol -> 2-C-methyl-D-erythritol 2,4-cyclodiphosphate + CMP in the cytosol. 2-C-methyl-D-erythritol 2,4-cyclodiphosphate synthase (EC 4.6.1.12), encoded by BSN5_RS12185.
- 2-C-methyl-D-erythritol 2,4-cyclodiphosphate + Nicotinamide adenine dinucleotide - reduced -> 1-hydroxy-2-methyl-2-(E)-butenyl 4-diphosphate + Water + Nicotinamide adenine dinucleotide in the cytosol. 2C-methyl-D-erythritol 2,4 cyclodiphosphate dehydratase (EC 1.17.7.1), encoded by BSN5_RS03065.
- 1-hydroxy-2-methyl-2-(E)-butenyl 4-diphosphate + proton + Nicotinamide adenine dinucleotide - reduced -> Dimethylallyl diphosphate + Water + Nicotinamide adenine dinucleotide in the cytosol. 1-hydroxy-2-methyl-2-(E)-butenyl 4-diphosphate reductase (dmpp) (EC 1.17.1.2), encoded by BSN5_RS03110.
- 1-hydroxy-2-methyl-2-(E)-butenyl 4-diphosphate + proton + Nicotinamide adenine dinucleotide phosphate - reduced <-> Dimethylallyl diphosphate + Water + Nicotinamide adenine dinucleotide phosphate in the cytosol. 4-hydroxy-3-methylbut-2-enyl diphosphate reductase (NADP), reversible (EC 1.17.1.2), encoded by BSN5_RS03110.
- 1-hydroxy-2-methyl-2-(E)-butenyl 4-diphosphate + proton + Nicotinamide adenine dinucleotide - reduced -> Water + Isopentenyl diphosphate + Nicotinamide adenine dinucleotide in the cytosol. 1-hydroxy-2-methyl-2-(E)-butenyl 4-diphosphate reductase (ipdp) (EC 1.17.1.2), encoded by BSN5_RS03110.
- 2-trans,6-trans,10-trans-geranylgeranyl diphosphate(3-) + Isopentenyl diphosphate -> all-trans-Pentaprenyl diphosphate + Diphosphate in the cytosol. geranylgeranyltranstransferase (EC 2.5.1.81), encoded by BSN5_RS01825 or BSN5_RS01835.
- Isopentenyl diphosphate + all-trans-Pentaprenyl diphosphate -> all-trans-Hexaprenyl diphosphate + Diphosphate in the cytosol. trans-pentaprenyltranstransferase (EC 2.5.1.90), encoded by BSN5_RS01825 or BSN5_RS01835.
- all-trans-Hexaprenyl diphosphate + Isopentenyl diphosphate -> all-trans-Heptaprenyl diphosphate + Diphosphate in the cytosol. trans-hexaprenyltranstransferase (EC 2.5.1.30), encoded by BSN5_RS01835 and BSN5_RS01825.
- all-trans-Heptaprenyl diphosphate + Isopentenyl diphosphate -> all-trans-Octaprenyl diphosphate + Diphosphate in the cytosol. all-trans-Heptaprenyltransferase (EC 2.5.1.90), no gene assigned.
- Farnesyl diphosphate + 4 Isopentenyl diphosphate -> all-trans-Heptaprenyl diphosphate + 4 Diphosphate in the cytosol. prenyl transferase (EC 2.5.1.30), no gene assigned.
- 1-hydroxy-2-methyl-2-(E)-butenyl 4-diphosphate + proton + Nicotinamide adenine dinucleotide phosphate - reduced -> Water + Isopentenyl diphosphate + Nicotinamide adenine dinucleotide phosphate in the cytosol. isopentenyl-diphosphateNAD(P)+ oxidoreductase (EC 1.17.1.2), encoded by BSN5_RS03110.

Genes: BSN5_RS11910, BSN5_RS03110, BSN5_RS20725, BSN5_RS02655, BSN5_RS01825, BSN5_RS01835, BSN5_RS03065, BSN5_RS12185, BSN5_RS12180